One subsystem of Path2Models BMID000000141793, a genome-scale metabolic model of Lactobacillus delbrueckii subsp. bulgaricus (strain ND02): 1 reaction and 2 genes.
The model assigns no subsystems; reactions are grouped by the KEGG pathway of their KEGG reaction, so a group may be only a fragment of its pathway. Arrows are two-way because the pipeline did not curate directions.

1. Penicillin hydrolase, EC 3.5.2.6
   H2O + penicillin ⇌ penicilloic acid  (intracellular)
   Genes: LDBND_1628 or LDBND_1741

Genes: LDBND_1628, LDBND_1741

Subsystem: Penicillin and cephalosporin biosynthesis